AGORA2 Helicobacter pylori Hp A 17: Bile acid metabolism
Organism: Helicobacter pylori Hp A 17
3 reactions and 1 gene.
Reactions are grouped by the subsystem they have in other AGORA2 strains.

- 7alpha,12alpha-Dihydroxy-3-oxochol-4-enoate <=> H2O + 12alpha-Hydroxy-3-oxochola-4,6-dienoate in the cytoplasm. 7alpha,12alpha-dihydroxy-3-oxochol-4-enoate hydro-lyase, encoded by WP_000955578.1.
- Glycodeoxycholic Acid + H2O => deoxycholic acid + Glycine + H+ in the periplasm. Glycodeoxycholate hydrolysis by bile salt hydrolase (EC 3.5.1.24), periplasmatic, no gene assigned.
- H2O + Taurodeoxycholic acid => deoxycholic acid + Taurine in the periplasm. Taurodeoxycholate hydrolysis by bile salt hydrolase (EC 3.5.1.24), periplasmatic, no gene assigned.